AGORA2 Helicobacter pylori GAMchJs136i: Cell wall biosynthesis
Organism: Helicobacter pylori GAMchJs136i
36 reactions and 26 genes.
Reactions are grouped by the subsystem they have in other AGORA2 strains.

- CMP + 2 proton + Plasmenylethanolamine <-> 1-Alkenyl-2-acylglycerol + CDP-ethanolamine(1-) in the cytoplasm. R07384, encoded by HMPREF1436_RS05975 or WP_000967151.1.
- Ethanolamine -> Acetaldehyde + Ammonium in the cytoplasm. Ethanolamine ammonia-lyase (EC 4.3.1.7), encoded by WP_001979079.1 or HMPREF1436_RS05240.
- Acetyl-CoA + D-Glucosamine 1-phosphate -> N-Acetyl-D-glucosamine 1-phosphate + Coenzyme A + proton in the cytoplasm. glucosamine-1-phosphate N-acetyltransferase (EC 2.3.1.157), encoded by 1159064.3.83_5_4.peg.
- ATP + Ammonium + Undecaprenyl-diphospho-N-acetylmuramoyl-(N-acetylglucosamine)-L-alanyl-D-glutamyl-L-lysyl-D-alanyl-D-alanine -> ADP + proton + hydrogenphosphate + Undecaprenyl-diphospho-N-acetylmuramoyl-(N-acetylglucosamine)-L-alanyl-D-glutaminyl-L-lysyl-D-alanyl-D-alanine in the cytoplasm. glutamine synthetase (uaaAgld) (EC 6.3.1.2), encoded by HMPREF1436_RS06055.
- Glycerol 3-phosphate + fa6coa,Iso-C16:0 CoA Isohexadecanoyl-CoA <-> 1-hexadecanoyl-sn-glycerol 3-phosphate + Coenzyme A in the cytoplasm. Hexadecanoyl(palmitoyl)-glycerol-3-phosphate O-acyltransferase, encoded by WP_025450640.1 or (HMPREF1436_RS04625 and HMPREF1436_RS10150).
- D-Glucosamine 1-phosphate <-> D-Glucosamine 6-phosphate in the cytoplasm. phosphoglucosamine mutase (EC 5.4.2.10), encoded by 1159064.3.1581_3.peg or 1159064.3.989_3.peg.
- Glycerol 3-phosphate + Stearoyl-CoA (n-C18:0CoA) -> 1-octadecanoyl-sn-glycerol 3-phosphate + Coenzyme A in the cytoplasm. Stearoyl-glycerol-3-phosphate O-acyltransferase, encoded by WP_025450640.1 or (HMPREF1436_RS04625 and HMPREF1436_RS10150).
- Glycerol 3-phosphate + Tetradecanoyl-CoA (n-C14:0CoA) <-> 1-tetradecanoyl-sn-glycerol 3-phosphate + Coenzyme A in the cytoplasm. Tetradecanoyl-CoA(myristoyl)-glycerol-3-phosphate O-acyltransferase, encoded by WP_025450640.1 or (HMPREF1436_RS04625 and HMPREF1436_RS10150).
- dTDP-4-dehydro-6-deoxy-alpha-D-glucose(2-) -> dTDP-4-dehydro-6-deoxy-L-mannose(2-) in the cytoplasm. DTDP-4-Dehydrorhamnose 3, 5-Epimerase (EC 5.1.3.13), no gene assigned.
- Myristoyllipoteichoic acid (n=24), linked, unsubstituted + 24 UDP-N-acetyl-alpha-D-glucosamine(2-) <-> 24 proton + Myristoyllipoteichoic acid (n=24), linked, N-acetyl-D-glucosamine + 24 UDP in the cytoplasm. myristoyl-lipoteichoic acid synthesis (n=24), linked, N-acetylglucosamine substituted (EC 2.7.8.-), encoded by HMPREF1436_RS05365.
- Palmitoyllipoteichoic acid (n=24), linked, unsubstituted + 24 UDP-N-acetyl-alpha-D-glucosamine(2-) <-> 24 proton + Palmitoyllipoteichoic acid (n=24), linked, N-acetyl-D-glucosamine + 24 UDP in the cytoplasm. palmitoyl-lipoteichoic acid synthesis (n=24), linked, N-acetylglucosamine substituted (EC 2.7.8.-), encoded by HMPREF1436_RS05365.
- Stearoyllipoteichoic acid (n=24), linked, unsubstituted + 24 UDP-N-acetyl-alpha-D-glucosamine(2-) <-> 24 proton + Stearoyllipoteichoic acid (n=24), linked, N-acetyl-D-glucosamine + 24 UDP in the cytoplasm. stearoyl-lipoteichoic acid synthesis (n=24), linked, N-acetylglucosamine substituted (EC 2.7.8.-), encoded by HMPREF1436_RS05365.
- Anteisopentadecanoyllipoteichoic acid (n=24), linked, unsubstituted + 24 UDP-N-acetyl-alpha-D-glucosamine(2-) <-> Anteisopentadecanoyllipoteichoic acid (n=24), linked, N-acetyl-D-glucosamine + 24 proton + 24 UDP in the cytoplasm. anteisopentadecanoyl-lipoteichoic acid synthesis (n=24), linked, N-acetylglucosamine substituted (EC 2.7.8.-), encoded by HMPREF1436_RS05365.
- Anteisoheptadecanoyllipoteichoic acid (n=24), linked, unsubstituted + 24 UDP-N-acetyl-alpha-D-glucosamine(2-) <-> Anteisoheptadecanoyllipoteichoic acid (n=24), linked, N-acetyl-D-glucosamine + 24 proton + 24 UDP in the cytoplasm. anteisoheptadecanoyl-lipoteichoic acid synthesis (n=24), linked, N-acetylglucosamine substituted (EC 2.7.8.-), encoded by HMPREF1436_RS05365.
- Isotetradecanoyllipoteichoic acid (n=24), linked, unsubstituted + 24 UDP-N-acetyl-alpha-D-glucosamine(2-) <-> 24 proton + Isotetradecanoyllipoteichoic acid (n=24), linked, N-acetyl-D-glucosamine + 24 UDP in the cytoplasm. isotetradecanoyl-lipoteichoic acid synthesis (n=24), linked, N-acetylglucosamine substituted (EC 2.7.8.-), encoded by HMPREF1436_RS05365.
- Isopentadecanoyllipoteichoic acid (n=24), linked, unsubstituted + 24 UDP-N-acetyl-alpha-D-glucosamine(2-) <-> 24 proton + Isopentadecanoyllipoteichoic acid (n=24), linked, N-acetyl-D-glucosamine + 24 UDP in the cytoplasm. isopentadecanoyl-lipoteichoic acid synthesis (n=24), linked, N-acetylglucosamine substituted (EC 2.7.8.-), encoded by HMPREF1436_RS05365.
- Isohexadecanoyllipoteichoic acid (n=24), linked, unsubstituted + 24 UDP-N-acetyl-alpha-D-glucosamine(2-) <-> 24 proton + Isohexadecanoyllipoteichoic acid (n=24), linked, N-acetyl-D-glucosamine + 24 UDP in the cytoplasm. isohexadecanoyl-lipoteichoic acid synthesis (n=24), linked, N-acetylglucosamine substituted (EC 2.7.8.-), encoded by HMPREF1436_RS05365.
- Isoheptadecanoyllipoteichoic acid (n=24), linked, unsubstituted + 24 UDP-N-acetyl-alpha-D-glucosamine(2-) <-> 24 proton + Isoheptadecanoyllipoteichoic acid (n=24), linked, N-acetyl-D-glucosamine + 24 UDP in the cytoplasm. isoheptadecanoyl-lipoteichoic acid synthesis (n=24), linked, N-acetylglucosamine substituted (EC 2.7.8.-), encoded by HMPREF1436_RS05365.
- proton + Nicotinamide adenine dinucleotide phosphate - reduced + UDP-N-acetyl-3-O-(1-carboxyvinyl)-D-glucosamine -> Nicotinamide adenine dinucleotide phosphate + UDP-N-acetylmuramate in the cytoplasm. UDP-N-acetylenolpyruvoylglucosamine reductase (EC 1.1.1.158), encoded by HMPREF1436_RS03090 or WP_001978344.1.
- L-alanine + ATP + UDP-N-acetylmuramate -> ADP + proton + hydrogenphosphate + UDP-N-acetylmuramoyl-L-alanine in the cytoplasm. UDP-N-acetylmuramoyl-L-alanine synthetase (EC 6.3.2.8), encoded by HMPREF1436_RS05075 or WP_000897460.1.
- ATP + D-Glutamate + UDP-N-acetylmuramoyl-L-alanine -> ADP + proton + hydrogenphosphate + UDP-N-acetylmuramoyl-L-alanyl-D-glutamate in the cytoplasm. UDP-N-acetylmuramoyl-L-alanyl-D-glutamate synthetase (EC 6.3.2.9), encoded by WP_001979362.1 or HMPREF1436_RS05980.
- ATP + L-lysine + UDP-N-acetylmuramoyl-L-alanyl-D-glutamate <-> ADP + proton + hydrogenphosphate + UDP-N-acetylmuramoyl-L-alanyl-alpha-D-glutamyl-L-lysine in the cytoplasm. UDP-N-acetylmuramoyl-L-alanyl-D-glutamate:L-lysine ligase, encoded by HMPREF1436_RS09820 or WP_001980306.1.
- meso-2,6-Diaminoheptanedioate + ATP + UDP-N-acetylmuramoyl-L-alanyl-D-glutamate -> ADP + proton + hydrogenphosphate + UDP-N-acetylmuramoyl-L-alanyl-D-gamma-glutamyl-meso-2,6-diaminopimelate in the cytoplasm. UDP-N-acetylmuramoyl-L-alanyl-D-glutamyl-meso-2,6-diaminopimelate synthetase (EC 6.3.2.13), encoded by HMPREF1436_RS04700.
- D-Alanyl-D-alanine + ATP + UDP-N-acetylmuramoyl-L-alanyl-D-gamma-glutamyl-meso-2,6-diaminopimelate -> ADP + proton + hydrogenphosphate + UDP-N-acetylmuramoyl-L-alanyl-D-glutamyl-meso-2,6-diaminopimeloyl-D-alanyl-D-alanine in the cytoplasm. UDP-N-acetylmuramoyl-L-alanyl-D-glutamyl-meso-2,6-diaminopimeloyl-D-alanyl-D-alanine synthetase (EC 6.3.2.15), no gene assigned.
- Undecaprenyl phosphate + UDP-N-acetylmuramoyl-L-alanyl-D-glutamyl-meso-2,6-diaminopimeloyl-D-alanyl-D-alanine -> Undecaprenyl-diphospho-N-acetylmuramoyl-L-alanyl-D-glutamyl-meso-2,6-diaminopimeloyl-D-alanyl-D-alanine + UMP in the cytoplasm. phospho-N-acetylmuramoyl-pentapeptide-transferase (meso-2,6-diaminopimelate) (EC 2.7.8.13), encoded by HMPREF1436_RS05975 or WP_000967151.1.
- UDP-N-acetyl-alpha-D-glucosamine(2-) + Undecaprenyl-diphospho-N-acetylmuramoyl-L-alanyl-D-glutamyl-meso-2,6-diaminopimeloyl-D-alanyl-D-alanine -> proton + Undecaprenyl-diphospho-N-acetylmuramoyl-(N-acetylglucosamine)-L-ala-D-glu-meso-2,6-diaminopimeloyl-D-ala-D-ala + UDP in the cytoplasm. UDP-N-acetylglucosamine-N-acetylmuramyl-(pentapeptide)pyrophosphoryl-undecaprenol N-acetylglucosamine transferase (EC 2.4.1.227), encoded by HMPREF1436_RS09415 or WP_025451015.1.
- ATP + Ammonium + Undecaprenyl-diphospho-N-acetylmuramoyl-(N-acetylglucosamine)-L-ala-D-glu-meso-2,6-diaminopimeloyl-D-ala-D-ala -> ADP + proton + hydrogenphosphate + Undecaprenyl-diphospho-N-acetylmuramoyl-(N-acetylglucosamine)-L-alanyl-D-glutaminyl-meso-2,6-diaminopimeloyl-D-alanyl-D-alanine in the cytoplasm. glutamine synthetase (uaagmda) (EC 6.3.1.2), encoded by HMPREF1436_RS06055.
- Peptidoglycan polymer (n-1 subunits) + proton + Undecaprenyl-diphospho-N-acetylmuramoyl-(N-acetylglucosamine)-L-ala-D-glu-meso-2,6-diaminopimeloyl-D-ala-D-ala -> Peptidoglycan polymer (n subunits) + Carbon dioxide + Undecaprenyl diphosphate in the cytoplasm. Peptidoglycan subunit synthesis, encoded by HMPREF1436_RS07060.
- Water + Undecaprenyl diphosphate -> proton + hydrogenphosphate + Undecaprenyl phosphate in the cytoplasm. undecaprenyl-diphosphatase (EC 3.6.1.27), no gene assigned.
- UDP-N-acetyl-alpha-D-glucosamine(2-) + Undecaprenyl phosphate -> UMP + Undecaprenyl diphospho N-acetyl-glucosamine in the cytoplasm. UDP-N-acetylglucosamine:undecaprenylphosphate N-acetylglucosamine -1-phosphate transferase (EC 2.7.8.33), encoded by HMPREF1436_RS05365.
- UDP-N-acetylmuramoyl-L-alanyl-gamma-D-glutamyl-L-lysyl-D-alanyl-D-alanine + Undecaprenyl phosphate -> Undecaprenyl-diphospho-N-acetylmuramoyl-L-alanyl-gamma-D-glutamyl-L-lysyl-D-alanyl-D-alanine + UMP in the cytoplasm. phospho-N-acetylmuramoyl-pentapeptide-transferase (gamma-glutamate) (EC 2.7.8.13), encoded by WP_000967151.1 or HMPREF1436_RS05975.
- Undecaprenyl-diphospho-N-acetylmuramoyl-L-alanyl-gamma-D-glutamyl-L-lysyl-D-alanyl-D-alanine + UDP-N-acetyl-alpha-D-glucosamine(2-) -> proton + Undecaprenyl-diphospho-N-acetylmuramoyl-(N-acetylglucosamine)-L-alanyl-gamma-D-glutamyl-L-lysyl-D-alanyl-D-alanine + UDP in the cytoplasm. UDP-N-acetylglucosamine-N-acetylmuramyl-(pentapeptide)pyrophosphoryl-undecaprenol N-acetylglucosamine transferase (EC 2.4.1.227), encoded by WP_025451015.1 or HMPREF1436_RS09415.
- ATP + Ammonium + Undecaprenyl-diphospho-N-acetylmuramoyl-(N-acetylglucosamine)-L-alanyl-gamma-D-glutamyl-L-lysyl-D-alanyl-D-alanine -> ADP + proton + hydrogenphosphate + Undecaprenyl-diphospho-N-acetylmuramoyl-(N-acetylglucosamine)-L-alanyl-D-isoglutaminyl-L-lysyl-D-alanyl-D-alanine in the cytoplasm. glutamine synthetase (uaaGgla) (EC 6.3.1.2), encoded by HMPREF1436_RS06055.
- proton + Nicotinamide adenine dinucleotide - reduced + UDP-N-acetyl-3-O-(1-carboxyvinyl)-D-glucosamine -> Nicotinamide adenine dinucleotide + UDP-N-acetylmuramate in the cytoplasm. UDP-N-acetylmuramate:NADP+ oxidoreductase, encoded by WP_001978344.1.
- Farnesyl diphosphate + 8 Isopentenyl diphosphate -> 8 Diphosphate + Undecaprenyl diphosphate in the cytoplasm. Undecaprenyl diphosphate synthase (EC 2.5.1.31), encoded by HMPREF1436_RS07490.
- 2-Octaprenyl-6-methoxy-1,4-benzoquinone + S-Adenosyl-L-methionine -> 2-Octaprenyl-3-methyl-6-methoxy-1,4-benzoquinone + S-Adenosyl-L-homocysteine + proton in the cytoplasm. URFGTT (EC 2.1.1.-), encoded by 1159064.3.1119_13.peg.

Genes: HMPREF1436_RS05365, HMPREF1436_RS09820, WP_001980306.1, HMPREF1436_RS05975, WP_000967151.1, WP_001979079.1, HMPREF1436_RS05240, 1159064.3.83_5_4.peg, HMPREF1436_RS06055, WP_025450640.1, HMPREF1436_RS04625, HMPREF1436_RS10150, HMPREF1436_RS07060, 1159064.3.1581_3.peg, 1159064.3.989_3.peg, HMPREF1436_RS04700, WP_025451015.1, HMPREF1436_RS09415, WP_001979362.1, HMPREF1436_RS05980, HMPREF1436_RS05075, WP_000897460.1, HMPREF1436_RS03090, WP_001978344.1, HMPREF1436_RS07490, 1159064.3.1119_13.peg